AGORA2 Lachnoclostridium nov ERR171281: Thiamine metabolism
Organism: Lachnoclostridium nov ERR171281
11 reactions and 20 genes.
Reactions are grouped by the subsystem they have in other AGORA2 strains.

- 5-amino-1-(5-phospho-D-ribosyl)imidazole + H2O → 4-Amino-5-hydroxymethyl-2-methylpyrimidine + glycolaldehyde + 0.5 O2 + phosphate in the cytoplasm. 4-amino-5-hydroxymethyl-2-methylpyrimidine synthetase, encoded by ERR171281.contigs.RAST.CDS.3273. MetaNetX MNXR80464.
- 4-Amino-5-hydroxymethyl-2-methylpyrimidine + ATP → 4-Amino-2-methyl-5-phosphomethylpyrimidine + ADP + H+ in the cytoplasm. hydroxymethylpyrimidine kinase (ATP) (EC 2.7.1.49), encoded by ERR171281.contigs.RAST.CDS.2607 or ERR171281.contigs.RAST.CDS.810. MetaNetX MNXR2985.
- 4-Amino-2-methyl-5-phosphomethylpyrimidine + ATP → 2-Methyl-4-amino-5-hydroxymethylpyrimidine diphosphate + ADP in the cytoplasm. phosphomethylpyrimidine kinase (EC 2.7.4.7), encoded by ERR171281.contigs.RAST.CDS.2607 or ERR171281.contigs.RAST.CDS.810. MetaNetX MNXR69768.
- 2-Methyl-4-amino-5-hydroxymethylpyrimidine diphosphate + 4-Methyl-5-(2-phosphoethyl)-thiazole + H+ → Diphosphate + Thiamin monophosphate in the cytoplasm. thiamine-phosphate diphosphorylase (EC 2.5.1.3), encoded by ERR171281.contigs.RAST.CDS.4537 or ERR171281.contigs.RAST.CDS.808 or ERR171281.contigs.RAST.CDS.2610. MetaNetX MNXR55960.
- ATP + Thiamin monophosphate → ADP + Thiamine diphosphate in the cytoplasm. thiamine-phosphate kinase (EC 2.7.4.16), encoded by ERR171281.contigs.RAST.CDS.4187.
- Glycine + O2 → Hydrogen peroxide + Iminoglycine in the cytoplasm. Glycine oxidase (EC 1.4.3.19), encoded by ERR171281.contigs.RAST.CDS.4538. MetaNetX MNXR94114.
- Glycine + H2O + O2 → glyoxylate + Hydrogen peroxide + Ammonium in the cytoplasm. Glycine oxidase (EC 1.4.3.19, 1.4.3.3), encoded by ERR171281.contigs.RAST.CDS.4538.
- ATP + L-cysteine + 1-deoxy-D-xylulose 5-phosphate + L-tyrosine → 4-Hydroxy-benzyl alcohol + 4-Methyl-5-(2-phosphoethyl)-thiazole + L-alanine + AMP + CO2 + H2O + H+ + Diphosphate in the cytoplasm. thiazole phosphate synthesis, encoded by (ERR171281.contigs.RAST.CDS.2739 or ERR171281.contigs.RAST.CDS.2084 or ERR171281.contigs.RAST.CDS.3481 or ERR171281.contigs.RAST.CDS.3078) and unknown gene and ERR171281.contigs.RAST.CDS.4539 and unknown gene and ERR171281.contigs.RAST.CDS.4540 and ERR171281.contigs.RAST.CDS.4541. MetaNetX MNXR69971.
- ATP + Thiamin → AMP + H+ + Thiamine diphosphate in the cytoplasm. Thiamin Pyrophosphokinase (Ec 2.7.6.2), encoded by ERR171281.contigs.RAST.CDS.2808 or ERR171281.contigs.RAST.CDS.4795. KEGG R00619; MetaNetX MNXR104886.
- H2O + Thiamin → 4-Amino-5-hydroxymethyl-2-methylpyrimidine + 4-Methyl-5-(2-hydroxyethyl)-thiazole + H+ in the cytoplasm. thiaminase (EC 3.5.99.2), encoded by ERR171281.contigs.RAST.CDS.811. MetaNetX MNXR5106.
- 4-Methyl-5-(2-hydroxyethyl)-thiazole + ATP → 4-Methyl-5-(2-phosphoethyl)-thiazole + ADP + H+ in the cytoplasm. hydroxyethylthiazole kinase (EC 2.7.1.50), encoded by ERR171281.contigs.RAST.CDS.2609 or ERR171281.contigs.RAST.CDS.809. MetaNetX MNXR2946.